staphyloxanthin biosynthesis in Staphylococcus aureus subsp. aureus JH9
Subsystem of 359786.13 (emmamglass/PATHGENN), a genome-scale metabolic model of Staphylococcus aureus subsp. aureus JH9. It holds 3 reactions and 1 gene.
The model file names no subsystems; reactions are grouped by the subsystem or pathway that their identifiers have in BiGG, VMH, KEGG or MetaCyc, so a group may be only a fragment of its pathway.
Gene identifiers with a prefix, such as sau:SA2348, appear to be sequence matches in KEGG and can belong to other species.

1. 4,4'-Diapophytoene:Fad Oxidoreductase, EC 1.3.8.2
   FADH2 + 4,4'-Diaponeurosporene => (6E,8E,10E,12E,14E,16E,18E)-2,6,10,15,19,23-hexamethyltetracosa-2,6,8,10,12,14,16,18,22-nonaene + FAD  (cytosol)
   Genes: sau:SA2348

2. 4,4'-Diapophytoene:Fad Oxidoreductase, EC 1.3.8.2
   (6E,8E,10E,12E,14E,16E,18E)-2,6,10,15,19,23-hexamethyltetracosa-2,6,8,10,12,14,16,18,22-nonaene + FADH2 => FAD + (6E,8E,10E,12E,14E,18E)-2,6,10,15,19,23-hexamethyltetracosa-2,6,8,10,12,14,18,22-octaene  (cytosol)
   Genes: sau:SA2348

3. 4,4'-Diapophytoene:Fad Oxidoreductase, EC 1.3.8.2
   (6E,8E,10E,12E,14E,18E)-2,6,10,15,19,23-hexamethyltetracosa-2,6,8,10,12,14,18,22-octaene + FADH2 => FAD + Dehydrosqualene  (cytosol)
   Genes: sau:SA2348